Vitamin B6 metabolism in Lachnoclostridium nov ERR2221145
Subsystem of AGORA2 Lachnoclostridium nov ERR2221145, a genome-scale metabolic model of Lachnoclostridium nov ERR2221145, version 2.01. It holds 11 reactions and 7 genes.
Reactions are grouped by the subsystem they have in other AGORA2 strains.

reaction | equation | compartment | EC | gene rule | PMID
E4PD: Erythrose 4-phosphate dehydrogenase | D-Erythrose 4-phosphate + H2O + NAD+ ⇌ 4-Phospho-D-erythronate + 2 H+ + NADH | cytoplasm | 1.2.1.72 | ERR2221145.contigs.RAST.CDS.2923 | -
PLPS: Pyridoxine biosynthesis glutamine amidotransferase | Glyceraldehyde 3-phosphate + L-glutamine + D-ribulose 5-phosphate(2-) → L-glutamate + 3 H2O + H+ + phosphate + Pyridoxal 5-phosphate | cytoplasm | 2.4.2.- | - | -
OHPBAT: O-Phospho-4-hydroxy-L-threonine:2-oxoglutarate aminotransferase | L-glutamate + 2-Oxo-3-hydroxy-4-phosphobutanoate ⇌ 2-Oxoglutarate + O-Phospho-4-hydroxy-L-threonine | cytoplasm | 2.6.1.52 | ERR2221145.contigs.RAST.CDS.3887 | -
4HTHRS: 4-Hydroxy-L-threonine synthase | H2O + O-Phospho-4-hydroxy-L-threonine → 4-Hydroxy-L-threonine + phosphate | cytoplasm | 4.2.3.1 | ERR2221145.contigs.RAST.CDS.5450 | -
PHTHRDH: NAD-dependent threonine 4-phosphate dehydrogenase | NAD+ + O-Phospho-4-hydroxy-L-threonine ⇌ 2-Amino-3-oxo-4-phosphonooxybutyrate + H+ + NADH | cytoplasm | 1.1.1.262 | ERR2221145.contigs.RAST.CDS.2656 or ERR2221145.contigs.RAST.CDS.4111 | -
PYDAMK: Pyridoxamine Kinase | ATP + Pyridoxamine → ADP + H+ + Pyridoxamine 5-phosphate | cytoplasm | 2.7.1.35 | ERR2221145.contigs.RAST.CDS.5857 | -
PYAM5POr: Pyridoxamine 5-Phosphate Oxidase | H2O + O2 + Pyridoxamine 5-phosphate → Hydrogen peroxide + Ammonium + Pyridoxal 5-phosphate | cytoplasm | 1.4.3.5 | ERR2221145.contigs.RAST.CDS.5533 | -
PYDXK: Pyridoxal Kinase | ATP + Pyridoxal → ADP + H+ + Pyridoxal 5-phosphate | cytoplasm | 2.7.1.35 | ERR2221145.contigs.RAST.CDS.5857 | -
PYDXNK: Pyridoxine Kinase | ATP + Pyridoxine → ADP + H+ + Pyridoxine 5-phosphate | cytoplasm | 2.7.1.35 | ERR2221145.contigs.RAST.CDS.5857 | -
PDX5PO: Pyridoxine 5-Phosphate Oxidase | O2 + Pyridoxine 5-phosphate → Hydrogen peroxide + Pyridoxal 5-phosphate | cytoplasm | 1.4.3.5 | ERR2221145.contigs.RAST.CDS.5533 | -
PDX5PO2: pyridoxine 5-phosphate oxidase (anaerboic | NAD+ + Pyridoxine 5-phosphate → H+ + NADH + Pyridoxal 5-phosphate | cytoplasm | 1.4.3.5 | - | -